28025.291 (emmamglass/ProbioticsAndWomensHealth): Vitamin B6 metabolism
Organism: Bifidobacterium animalis
7 reactions and 5 genes.
The model file names no subsystems; reactions are grouped by the subsystem or pathway that their identifiers have in BiGG, VMH, KEGG or MetaCyc, so a group may be only a fragment of its pathway.
Identifiers like rhj:HZY79_12550 are KEGG genes, often of other species, which seem to stand in for this genome's matching genes.

1. NAD-dependent threonine 4-phosphate dehydrogenase, EC 1.1.1.262
   4-(Phosphonooxy)-threonine + NAD <-> 2-Amino-3-oxo-4-phosphonooxybutyrate + NADH + H+  (cytosol)
   Genes: rhj:HZY79_12550

2. rxn05116
   H+ + 2-Amino-3-oxo-4-phosphonooxybutyrate -> 3-Amino-2-oxopropyl phosphate + CO2  (cytosol)
   Genes: rhj:HZY79_12550

3. PYRIDOXINE-4-DEHYDROGENASE-RXN, EC 1.1.1.65
   Pyridoxol + NADP <-> Pyridoxal + NADPH + H+  (cytosol)
   Genes: bla:BLA_0314 or bur:Bcep18194_B2855

4. Rxnbwi-11.D, EC 2.7.1.35
   ATP + Pyridoxal <-> Pyridoxal phosphate + ADP + H+  (cytosol)
   Genes: bbb:BIF_00789

5. O-Phospho-4-hydroxy-L-threonine:2-oxoglutarate aminotransferase, EC 2.6.1.52
   4-(Phosphonooxy)-threonine + 2-Oxoglutarate <-> 2-Oxo-3-hydroxy-4-phosphobutanoate + L-Glutamate  (cytosol)
   Genes: bla:BLA_0429

6. 2.7.1.35 (Plastidal), EC 2.7.1.-
   ATP + Pyridoxol <-> Pyridoxine phosphate + ADP + H+  (cytosol)
   Genes: bbb:BIF_00789

7. 2.7.1.35 (Plastidal)
   PM + ATP <-> Pyridoxamine phosphate + ADP + H+  (cytosol)
   Genes: bbb:BIF_00789